Path2Models BMID000000141106: Benzoate degradation
Organism: Shewanella woodyi (strain ATCC 51908 / MS32)
14 reactions and 35 genes.
The model assigns no subsystems; reactions are grouped by the KEGG pathway of their KEGG reaction, so a group may be only a fragment of its pathway. Arrows are two-way because the pipeline did not curate directions.

- CoA + acetoacetyl-CoA(4-) ⇌ 2 acetyl-CoA(4-) in the intracellular. Acetyl-CoA:acetyl-CoA C-acetyltransferase (EC 2.3.1.16, 2.3.1.9), encoded by Swoo_3202. KEGG R00238.
- CoA + 3-oxoadipyl-CoA(5-) ⇌ acetyl-CoA(4-) + succinyl-CoA(5-) in the intracellular. Succinyl-CoA:acetyl-CoA C-acyltransferase (EC 2.3.1.-, 2.3.1.16, 2.3.1.174), encoded by Swoo_0020 or Swoo_0222 or Swoo_3027. KEGG R00829.
- H(+) + NADH(2-) + acetyl-CoA(4-) ⇌ CoA + acetaldehyde + NAD(+) in the intracellular. acetaldehyde:NAD+ oxidoreductase (CoA-acetylating) (EC 1.2.1.10), encoded by Swoo_1391 or Swoo_2241 or MetaCyc_GI2C_232_MONOMER or MetaCyc_GI2C_830_MONOMER or MetaCyc_GI2C_1132_MONOMER or MetaCyc_GI2C_1414_MONOMER or MetaCyc_GI2C_2148_MONOMER or MetaCyc_GI2C_2307_MONOMER or MetaCyc_GI2C_2922_MONOMER or MetaCyc_GI2C_4198_MONOMER. KEGG R00228.
- pyruvate + acetaldehyde ⇌ 4-hydroxy-2-oxopentanoate in the intracellular. 4-hydroxy-2-oxopentanoate pyruvate-lyase (acetaldehyde-forming) (EC 4.1.3.39), encoded by Swoo_1390 or MetaCyc_GI2C_1413_MONOMER. KEGG R00750.
- H2O + 2-Hydroxy-2,4-pentadienoate ⇌ 4-hydroxy-2-oxopentanoate in the intracellular. R02601 (EC 4.2.1.-, 4.2.1.80), encoded by MetaCyc_GI2C_1415_MONOMER. KEGG R02601.
- 2-Hydroxymuconate semialdehyde + H2O + NAD(+) ⇌ H(+) + NADH(2-) + (3E)-2-oxohex-3-enedioate in the intracellular. 2-Hydroxymuconate semialdehyde:NAD+ 6-oxidoreductase (EC 1.2.1.-, 1.2.1.32, 1.2.1.85), encoded by Swoo_1410. KEGG R02762.
- H(+) + (3E)-2-oxohex-3-enedioate ⇌ CO(2) + 2-Hydroxy-2,4-pentadienoate in the intracellular. 4-Oxalocrotonate carboxy-lyase (EC 4.1.1.77), encoded by Swoo_1392 or Swoo_1406 or MetaCyc_GI2C_1415_MONOMER or MetaCyc_GI2C_1429_MONOMER. KEGG R02602.
- H(+) + 2-(carboxylatomethyl)-5-oxo-2,5-dihydro-2-furoate(2-) ⇌ CO(2) + 5-oxo-4,5-dihydro-2-furylacetate in the intracellular. 4-Carboxymuconolactone carboxy-lyase (EC 4.1.1.44), encoded by Swoo_4049 or MetaCyc_GI2C_1984_MONOMER or MetaCyc_GI2C_4183_MONOMER. KEGG R03470.
- H2O + 5-oxo-4,5-dihydro-2-furylacetate ⇌ H(+) + 3-oxoadipate in the intracellular. 4-carboxymethylbut-3-en-4-olide enol-lactonohydrolase (EC 3.1.1.24), no gene assigned. KEGG R02991.
- H(+) + trans-glutaconyl-CoA ⇌ CO(2) + crotonoyl-CoA(4-) in the intracellular. Glutaconyl-1-CoA carboxy-lyase (EC 1.3.8.6, 4.1.1.70), encoded by MetaCyc_GI2C_1787_MONOMER or MetaCyc_GI2C_3439_MONOMER. KEGG R03028.
- H2O + crotonoyl-CoA(4-) ⇌ (S)-3-hydroxybutanoyl-CoA(4-) in the intracellular. (S)-3-Hydroxybutanoyl-CoA hydro-lyase (EC 4.2.1.-, 4.2.1.116, 4.2.1.17, 4.2.1.55), encoded by Swoo_0021 or Swoo_3026 or MetaCyc_GI2C_125_MONOMER or MetaCyc_GI2C_232_MONOMER or MetaCyc_GI2C_3300_MONOMER or MetaCyc_GI2C_3301_MONOMER or MetaCyc_GI2C_3327_MONOMER or MetaCyc_GI2C_4338_MONOMER or MetaCyc_GI2C_4466_MONOMER. KEGG R03026.
- H(+) + acetoacetyl-CoA(4-) + NADPH ⇌ (S)-3-hydroxybutanoyl-CoA(4-) + NADP(+) in the intracellular. (S)-3-Hydroxybutanoyl-CoA:NADP+ oxidoreductase (EC 1.1.1.157, 1.1.1.35), encoded by Swoo_0021 or Swoo_0214 or Swoo_3026. KEGG R01976.
- H(+) + 3-carboxy-cis,cis-muconate(3-) ⇌ 2-(carboxylatomethyl)-5-oxo-2,5-dihydro-2-furoate(2-) in the intracellular. 2-Carboxy-2,5-dihydro-5-oxofuran-2-acetate lyase (decyclizing) (EC 5.5.1.2), no gene assigned. KEGG R03307.
- 2 H(+) + 3-carboxy-cis,cis-muconate(3-) ⇌ 3,4-dihydroxybenzoate + dioxygen in the intracellular. Protocatechuate:oxygen 3,4-oxidoreductase (decyclizing) (EC 1.13.11.3), no gene assigned. KEGG R01631.

Genes: Swoo_0021, Swoo_3026, MetaCyc_GI2C_125_MONOMER, MetaCyc_GI2C_232_MONOMER, MetaCyc_GI2C_3300_MONOMER, MetaCyc_GI2C_3301_MONOMER, MetaCyc_GI2C_3327_MONOMER, MetaCyc_GI2C_4338_MONOMER, MetaCyc_GI2C_4466_MONOMER, Swoo_3202, Swoo_1390, MetaCyc_GI2C_1413_MONOMER, Swoo_4049, MetaCyc_GI2C_1984_MONOMER, MetaCyc_GI2C_4183_MONOMER, Swoo_0020, Swoo_0222, Swoo_3027, Swoo_1410, Swoo_1392, Swoo_1406, MetaCyc_GI2C_1415_MONOMER, MetaCyc_GI2C_1429_MONOMER, Swoo_1391, Swoo_2241, MetaCyc_GI2C_830_MONOMER, MetaCyc_GI2C_1132_MONOMER, MetaCyc_GI2C_1414_MONOMER, MetaCyc_GI2C_2148_MONOMER, MetaCyc_GI2C_2307_MONOMER, MetaCyc_GI2C_2922_MONOMER, MetaCyc_GI2C_4198_MONOMER, Swoo_0214, MetaCyc_GI2C_1787_MONOMER, MetaCyc_GI2C_3439_MONOMER